Ascorbate and aldarate metabolism in Yersinia enterocolitica subsp palearctica YO527
Subsystem of AGORA2 Yersinia enterocolitica subsp palearctica YO527, a genome-scale metabolic model of Yersinia enterocolitica subsp palearctica YO527, version 2.01. It holds 6 reactions and 6 genes.

1. 2,5-diketo-D-gluconate reductase (NADPH) (DKGR)
   2,5-diketo-D-gluconate + H+ + NADPH ⇌ 5-Dehydro-D-gluconate + NADP+  (cytosol)
   Genes: WP_038892792.1

2. galactarate dehydratase (GALCTD), EC 4.2.1.42
   D-Galactarate → 5-Dehydro-4-deoxy-D-glucarate + H2O  (cytosol)
   Genes: YEPO527_RS17945 or WP_013649040.1
   MetaNetX MNXR2498

3. GDPmannose 3,5-epimerase (GDPMANNE)
   GDP-alpha-D-mannose(2-) ⇌ GDP-L-galactose  (cytosol)

4. glucarate dehydratase (GLCRD), EC 4.2.1.40
   D-glucarate(2-) → 5-Dehydro-4-deoxy-D-glucarate + H2O  (cytosol)
   Genes: WP_005157442.1
   MetaNetX MNXR2675

5. D-glucarate hydro-lyase (GLCRHL), EC 4.2.1.40
   D-glucarate(2-) → 2-Dehydro-3-deoxy-D-glucarate + H2O  (cytosol)
   Genes: WP_005157442.1
   MetaNetX MNXR17798

6. L-Gulono-1,4-lactone lactonohydrolase (LGCN14LACH)
   L-gulono-1,4-lactone + H2O ⇌ L-gulonate + H+  (cytosol)
   Genes: WP_023160269.1 or WP_013649762.1